One subsystem of SRR9220396.asm1 (Gibbons-Lab/2021_microbiome_course_data), a genome-scale metabolic model of an organism or community that the file does not name: 4 reactions and 2 genes.
The model file names no subsystems; reactions are grouped by the subsystem or pathway that their identifiers have in BiGG, VMH, KEGG or MetaCyc, so a group may be only a fragment of its pathway.

reaction | equation | compartment | EC | gene rule | PMID
Benzylsuccinate synthase | Fumarate + Toluene <=> Benzylsuccinate | cytosol | 4.1.99.11 | k141_25_36 | -
2-[hydroxy(phenyl)methyl]-succinyl-CoA dehydrogenase | (Hydroxymethylphenyl)succinyl-CoA + NAD+ <=> H+ + NADH + O-Succinylbenzoyl-CoA | cytosol | - | k141_111_18 | -
Benzoylsuccinyl-CoA thiolase | CoA + 4 H+ + O-Succinylbenzoyl-CoA <=> Benzoyl-CoA + Succinyl-CoA | cytosol | - | - | -
Succinyl:benzoate CoA transferase | Benzoate + 4 H+ + Succinyl-CoA <=> Benzoyl-CoA + Succinate | cytosol | - | - | -

Genes: k141_25_36, k141_111_18

Subsystem: Aromatic Compound degradation